BP (cumbof/muODE): genome-scale metabolic model of an organism or community that the file does not name
File BP.xml.gz in the GitHub repository cumbof/muODE.
gapseq version: 2.1.0; Sequence DB version: 1.5 (Bacteria, 2026-05-29)

The model has 1575 reactions, 1263 metabolites and 376 genes. Metabolites by compartment: cytosol 1081, extracellular space 170, periplasm 12.

Subsystems (reactions, genes):
- Reactions with no subsystem: 384, 66
- Exchange and demand reactions: 171, 0
- heterolactic fermentation: 85, 16
- glycolysis III (from glucose): 77, 9
- BIFIDOSHUNT2: 76, 15
- Bifidobacterium shunt: 75, 15
- 1,3-propanediol biosynthesis (engineered): 65, 5
- palmitate biosynthesis II (type II fatty acid synthase): 65, 6
- stearate biosynthesis II (bacteria and plants): 65, 6
- PWY-8279: 64, 6
- octane oxidation: 59, 5
- glycogen degradation I: 58, 10
- stearate biosynthesis IV: 58, 6
- glycogen degradation II: 57, 5
- sucrose degradation III (sucrose invertase): 47, 7
- ethanol degradation II: 46, 4
- MUC-GLYCAN DEG: 45, 7
- aromatic biogenic amine degradation (bacteria): 43, 2
- glucose and glucose-1-phosphate degradation: 42, 2
- GDP-glucose biosynthesis: 42, 2
- anteiso-branched-chain fatty acid biosynthesis: 41, 7
- odd iso-branched-chain fatty acid biosynthesis: 41, 7
- even iso-branched-chain fatty acid biosynthesis: 41, 7
- pyrimidine deoxyribonucleotides de novo biosynthesis I: 40, 10
- glycolysis I (from glucose 6-phosphate): 40, 8
- palmitate biosynthesis I (type I fatty acid synthase): 40, 6
- pyruvate fermentation to isobutanol (engineered): 39, 8
- trehalose degradation I (low osmolarity): 39, 4
- pyrimidine deoxyribonucleotides de novo biosynthesis III: 38, 9
- pyrimidine deoxyribonucleotides de novo biosynthesis II: 38, 6
- trehalose degradation IV: 37, 1
- trehalose degradation II (cytosolic): 37, 1
- glycolysis II (from fructose 6-phosphate): 36, 7
- long chain fatty acid ester synthesis (engineered): 35, 5
- glycolysis IV (plant cytosol): 34, 7
- formaldehyde assimilation II (assimilatory RuMP Cycle): 34, 4
- long-chain fatty acid activation: 33, 4
- wax esters biosynthesis II: 33, 4
- 6-gingerol analog biosynthesis (engineered): 33, 4
- fatty acid salvage: 33, 4
- oleate beta-oxidation: 33, 4
- fatty acid elongation -- saturated: 32, 5
- cis-vaccenate biosynthesis: 32, 6
- palmitoleate biosynthesis I (from (5Z)-dodec-5-enoate): 32, 6
- melibiose degradation: 31, 1
- TCA cycle I (prokaryotic): 30, 7
- mycolate biosynthesis: 30, 7
- methylaspartate cycle: 28, 9
- partial TCA cycle (obligate autotrophs): 28, 5
- 3-methylbutanol biosynthesis (engineered): 28, 8
- butanol and isobutanol biosynthesis (engineered): 27, 7
- TCA cycle VII (acetate-producers): 27, 4
- TCA cycle VI (Helicobacter): 27, 4
- methylglyoxal degradation III: 27, 5
- streptorubin B biosynthesis: 27, 5
- pyrimidine deoxyribonucleotides biosynthesis from CTP: 26, 9
- 8-amino-7-oxononanoate biosynthesis I: 26, 5
- gondoate biosynthesis (anaerobic): 26, 5
- oleate biosynthesis IV (anaerobic): 26, 5
- (5Z)-dodecenoate biosynthesis II: 26, 5
- (5Z)-dodecenoate biosynthesis I: 26, 5
- hypotaurine degradation: 25, 1
- limonene degradation IV (anaerobic): 25, 1
- TCA cycle V (2-oxoglutarate synthase): 25, 6
- L-isoleucine biosynthesis I (from threonine): 24, 6
- reductive TCA cycle I: 24, 5
- L-valine degradation II: 24, 5
- acetylene degradation: 23, 7
- ethanolamine utilization: 23, 7
- TCA cycle IV (2-oxoglutarate decarboxylase): 23, 4
- (S)-propane-1,2-diol degradation: 23, 7
- L-tryptophan degradation V (side chain pathway): 23, 4
- pyruvate fermentation to ethanol I: 22, 5
- L-isoleucine biosynthesis III: 21, 5
- L-valine biosynthesis: 21, 5
- adenosine deoxyribonucleotides de novo biosynthesis II: 21, 3
- guanosine deoxyribonucleotides de novo biosynthesis II: 21, 3
- FOLATE-SYN-GS1: 21, 5
- Calvin-Benson-Bassham cycle: 21, 6
- tRNA charging: 21, 19
- pyruvate fermentation to ethanol II: 20, 5
- pyrimidine deoxyribonucleotide phosphorylation: 20, 3
- ethanol degradation I: 20, 4
- pyruvate fermentation to ethanol III: 20, 4
- L-methionine biosynthesis I: 20, 7
- guanosine ribonucleotides de novo biosynthesis: 19, 4
- 8-amino-7-oxononanoate biosynthesis IV: 19, 5
- TCA cycle VIII (Chlamydia): 18, 6
- phenylethylamine degradation I: 18, 1
- L-tryptophan degradation VI (via tryptamine): 18, 1
- TYR-DEG-4HPAC: 18, 1
- L-isoleucine biosynthesis II: 17, 8
- pyrimidine deoxyribonucleotides dephosphorylation: 17, 2
- UTP and CTP de novo biosynthesis: 17, 2
- purine deoxyribonucleosides salvage: 17, 3
- guanosine deoxyribonucleotides de novo biosynthesis I: 17, 2
- adenosine deoxyribonucleotides de novo biosynthesis: 17, 2
- reductive TCA cycle II: 17, 4
- pentose phosphate pathway (non-oxidative branch) II: 17, 3
- EXC-STARCH-N27: 16, 10
- ppGpp biosynthesis: 16, 3
- L-isoleucine biosynthesis IV: 15, 5
- alpha-tomatine degradation: 15, 4
- tunicamycin biosynthesis: 15, 2
- NAD phosphorylation and dephosphorylation: 15, 4
- CMP phosphorylation: 15, 1
- guanine and guanosine salvage II: 15, 6
- (S)-lactate fermentation to propanoate, acetate and hydrogen: 15, 7
- N10-formyl-tetrahydrofolate biosynthesis: 15, 6
- D-galactose degradation I (Leloir pathway): 14, 4
- gluconeogenesis I: 14, 7
- pentose phosphate pathway (non-oxidative branch): 14, 3
- methylerythritol phosphate pathway I: 14, 6
- methylerythritol phosphate pathway II: 14, 6
- PEPTIDOGLYCANSYN-PWY2: 13, 9
- L-tyrosine degradation I: 13, 3
- sucrose degradation IV (sucrose phosphorylase): 13, 4
- starch biosynthesis: 13, 6
- LNT-DEGRADATION: 13, 8
- Entner-Doudoroff pathway III (semi-phosphorylative): 12, 4
- UDP-N-acetylmuramoyl-pentapeptide biosynthesis II (lysine-containing): 12, 8
- L-tyrosine degradation II: 12, 2
- 4-hydroxyphenylpyruvate biosynthesis: 12, 2
- L-tyrosine degradation IV (to 4-methylphenol): 12, 2
- L-tyrosine degradation V (Stickland reaction): 12, 2
- L-tyrosine biosynthesis I: 12, 2
- sucrose degradation II (sucrose synthase): 12, 3
- PWY-8427: 12, 5
- L-phenylalanine degradation II (anaerobic): 11, 2
- L-phenylalanine biosynthesis I: 11, 2
- L-phenylalanine degradation VI (Stickland reaction): 11, 2
- UMP biosynthesis II: 11, 8
- L-leucine biosynthesis: 11, 5
- pentose phosphate pathway (partial): 11, 1
- L-histidine biosynthesis: 11, 9
- pyruvate fermentation to (R)-acetoin I: 10, 2
- L-arginine biosynthesis II (acetyl cycle): 10, 9
- formaldehyde assimilation I (serine pathway): 10, 7
- incomplete reductive TCA cycle: 10, 3
- L-lysine biosynthesis I: 10, 6
- PWY-8086-GS: 10, 3
- tetrahydrofolate biosynthesis: 10, 3
- glycogen biosynthesis III (from alpha-maltose 1-phosphate): 10, 4
- 4-oxopentanoate degradation: 10, 6
- ethylmalonyl-CoA pathway: 10, 4
- FUCDEGRA-NP: 10, 4
- fatty acid biosynthesis initiation I: 10, 4
- L-threonine degradation I: 9, 5
- purine nucleobases degradation II (anaerobic): 9, 6
- reductive glycine pathway of autotrophic CO2 fixation: 9, 5
- L-proline biosynthesis I: 9, 3
- L-arginine biosynthesis I (via L-ornithine): 9, 9
- UDP-N-acetylmuramoyl-pentapeptide biosynthesis I (meso-diaminopimelate containing): 9, 7
- PWY-8017-2: 9, 2
- indole-3-acetate biosynthesis VI (bacteria): 9, 2
- L-tryptophan degradation IV (via indole-3-lactate): 9, 2
- UDP-N-acetyl-D-glucosamine biosynthesis I: 9, 4
- pyruvate fermentation to butanol I: 9, 5
- pyruvate fermentation to propanoate I: 9, 2
- inosine-5'-phosphate biosynthesis I: 9, 5
- (R)- and (S)-3-hydroxybutanoate biosynthesis (engineered): 9, 2
- PWY-8425: 9, 2
- polyhydroxybutanoate biosynthesis: 9, 2
- pyruvate fermentation to (S)-acetoin: 8, 2
- pyruvate decarboxylation to acetyl CoA: 8, 2
- NAD salvage pathway I (PNC VI cycle): 8, 4
- NAD phosphorylation and transhydrogenation: 8, 3
- ammonia assimilation cycle III: 8, 7
- L-arginine biosynthesis III (via N-acetyl-L-citrulline): 8, 8
- glyoxylate cycle: 8, 2
- L-glutamate degradation II: 8, 4
- L-lysine biosynthesis VI: 8, 5
- UMP biosynthesis I: 8, 7
- UMP biosynthesis III: 8, 8
- TRPSYN-PWY2: 8, 6
- ethylene glycol biosynthesis (engineered): 8, 7
- formaldehyde oxidation I: 8, 4
- glucosylglycerol biosynthesis: 8, 3
- folate transformations I: 8, 5
- glycogen biosynthesis I (from ADP-D-Glucose): 8, 3
- pyruvate fermentation to (R)-acetoin II: 7, 1
- NAD de novo biosynthesis I (from aspartate): 7, 2
- glycine cleavage: 7, 2
- 2-oxoisovalerate decarboxylation to isobutanoyl-CoA: 7, 2
- 2-oxoglutarate decarboxylation to succinyl-CoA: 7, 2
- L-asparagine biosynthesis III (tRNA-dependent): 7, 5
- D-xylose degradation I: 7, 3
- L-aspartate degradation I: 7, 2
- L-aspartate biosynthesis: 7, 2
- sulfolactate degradation III: 7, 2
- (R)-cysteate degradation: 7, 2
- L-lysine biosynthesis II: 7, 4
- UDP-N-acetylmuramoyl-pentapeptide biosynthesis III (meso-diaminopimelate containing): 7, 5
- L-tryptophan biosynthesis: 7, 6
- L-cysteine degradation II: 7, 5
- S-(6-hydroxy-4-methylhexan-4-yl)-L-cysteinylglycine degradation: 7, 5
- folate polyglutamylation: 7, 3
- dTDP-L-rhamnose biosynthesis: 7, 4
- PWY-8187: 7, 2
- aerobic respiration I (cytochrome c): 7, 1
- succinate to cytochrome bo oxidase electron transfer: 7, 1
- NADH to fumarate electron transfer: 7, 1
- succinate to cytochrome bd oxidase electron transfer: 7, 1
- hydrogen to fumarate electron transfer: 7, 1
- glycerol-3-phosphate to fumarate electron transfer: 7, 1
- succinate to chytochrome c oxidase via cytochrome c6: 7, 1
- succinate to cytochrome c oxidase via plastocyanin: 7, 1
- succinate to plastoquinol oxidase: 7, 1
- NAD salvage pathway II (PNC IV cycle): 6, 3
- PWY-8148: 6, 1
- S-adenosyl-L-methionine salvage I: 6, 3
- PWY-6151-GS: 6, 3
- adenine and adenosine salvage II: 6, 5
- L-isoleucine biosynthesis V: 6, 1
- L-alanine degradation I: 6, 2
- ansatrienin biosynthesis: 6, 2
- PWY-8072: 6, 2
- peptidoglycan recycling I: 6, 4
- 6-hydroxymethyl-dihydropterin diphosphate biosynthesis I: 6, 1
- L-lysine biosynthesis III: 6, 4
- THRBIOSYN-GS: 6, 3
- L-lysine degradation V: 6, 3
- L-ornithine degradation II (Stickland reaction): 6, 3
- L-cysteine biosynthesis III (from L-homocysteine): 6, 5
- pyrimidine ribonucleosides salvage III: 6, 5
- IMPSYN-HIGH-HCO3: 6, 4
- lactose degradation III: 6, 6
- L-arginine degradation VI (arginase 2 pathway): 6, 1
- thiamine salvage IV (yeast): 6, 4
- bile acids deconjugation: 6, 1
- acyl-[acyl-carrier protein] thioesterase pathway: 6, 1
- palmitoleate biosynthesis II (plants and bacteria): 6, 1
- bacterial bioluminescence: 6, 1
- mycobacterial sulfolipid biosynthesis: 6, 1
- phosphate acquisition: 5, 1
- adenosine ribonucleotides de novo biosynthesis: 5, 3
- coenzyme A biosynthesis I (prokaryotic): 5, 3
- urea cycle: 5, 5
- adenine salvage: 5, 2
- L-glutamate degradation V (via hydroxyglutarate): 5, 2
- L-glutamate degradation XI (reductive Stickland reaction): 5, 2
- L-glutamate biosynthesis I: 5, 5
- ammonia assimilation cycle II: 5, 5
- glutaminyl-tRNAgln biosynthesis via transamidation: 5, 3
- erythro-tetrahydrobiopterin biosynthesis I: 5, 1
- preQ0 biosynthesis: 5, 1
- threo-tetrahydrobiopterin biosynthesis: 5, 1
- 6-hydroxymethyl-dihydropterin diphosphate biosynthesis IV (Plasmodium): 5, 1
- tetrahydromonapterin biosynthesis: 5, 1
- L-arginine biosynthesis IV (archaebacteria): 5, 5
- vancomycin resistance II: 5, 2
- staphyloferrin A biosynthesis: 5, 2
- staphylopine biosynthesis: 5, 2
- PWY-8140: 5, 2
- L-serine biosynthesis I: 5, 3
- L-methionine degradation II: 5, 4
- erythritol biosynthesis I: 5, 5
- D-sorbitol degradation I: 5, 2
- 1,5-anhydrofructose degradation: 5, 2
- pentose phosphate pathway (oxidative branch) I: 5, 3
- L-cysteine biosynthesis I: 5, 4
- photorespiration II: 5, 4
- streptomycin biosynthesis: 5, 1
- UDP-alpha-D-glucose biosynthesis I: 5, 1
- CDP-6-deoxy-D-gulose biosynthesis: 5, 1
- diethylphosphate degradation: 5, 1
- sedoheptulose bisphosphate bypass: 5, 1
- 5-aminoimidazole ribonucleotide biosynthesis II: 5, 4
- L-threonine degradation III (to methylglyoxal): 5, 2
- PWY-8440: 5, 2
- inulin degradation: 5, 2
- L-rhamnose degradation III: 5, 3
- mycobactin biosynthesis: 5, 4
- peptidoglycan maturation (meso-diaminopimelate containing): 5, 3
- UTP and CTP dephosphorylation I: 4, 5
- NAD biosynthesis from 2-amino-3-carboxymuconate semialdehyde: 4, 1
- NAD de novo biosynthesis IV (anaerobic): 4, 1
- NAD de novo biosynthesis III: 4, 1
- S-adenosyl-L-methionine cycle II: 4, 2
- adenine and adenosine salvage I: 4, 1
- (aminomethyl)phosphonate degradation: 4, 1
- glyphosate degradation III: 4, 1
- pyruvate fermentation to acetate II: 4, 5
- glycine betaine degradation I: 4, 2
- glycine betaine degradation III: 4, 2
- L-threonine degradation IV: 4, 1
- 2'-deoxy-alpha-D-ribose 1-phosphate degradation: 4, 2
- cis-genanyl-CoA degradation: 4, 1
- L-aspartate degradation II (aerobic): 4, 4
- L-aspartate degradation III (anaerobic): 4, 4
- L-asparagine degradation I: 4, 2
- L-glutamine degradation I: 4, 2
- L-ornithine biosynthesis I: 4, 5
- mycolyl-arabinogalactan-peptidoglycan complex biosynthesis: 4, 2
- itaconate degradation: 4, 2
- L-homoserine biosynthesis: 4, 2
- ARGSYN-SUCC-PWY: 4, 4
- L-homocysteine biosynthesis: 4, 5
- dimethyl sulfide biosynthesis from methionine: 4, 4
- GDP-mannose biosynthesis: 4, 1
- sucrose biosynthesis III: 4, 1
- 5-aminoimidazole ribonucleotide biosynthesis I: 4, 3
- L-alanine biosynthesis I: 4, 2
- L-leucine degradation I: 4, 2
- tetrahydrofolate biosynthesis II: 4, 2
- ethylene glycol degradation: 4, 1
- L-lactaldehyde degradation (anaerobic): 4, 1
- pyridoxal 5'-phosphate biosynthesis I: 4, 3
- L-rhamnose degradation II: 4, 2
- 2FLHYD: 4, 12
- thiazole component of thiamine diphosphate biosynthesis II: 4, 3
- thiazole component of thiamine diphosphate biosynthesis I: 4, 3
- THIAZOLE-SYN-GS1: 4, 3
- myo-inositol biosynthesis: 4, 1
- phosphatidylinositol biosynthesis I (bacteria): 4, 1
- di-myo-inositol phosphate biosynthesis: 4, 1
- mycothiol biosynthesis: 4, 1
- heptadecane biosynthesis: 4, 1
- alkane biosynthesis I: 4, 1
- pyruvate fermentation to acetoin III: 3, 1
- oleandomycin activation/inactivation: 3, 8
- UTP and CTP dephosphorylation II: 3, 4
- ATP biosynthesis: 3, 3
- NAD salvage pathway III (to nicotinamide riboside): 3, 3
- polyphosphate metabolism: 3, 3
- adenine and adenosine salvage III: 3, 2
- guanine and guanosine salvage: 3, 2
- L-lysine fermentation to acetate and butanoate: 3, 3
- gallate degradation III (anaerobic): 3, 3
- lactate fermentation to acetate, CO2 and hydrogen (Desulfovibrionales): 3, 3
- acetate and ATP formation from acetyl-CoA I: 3, 3
- PWY-8328: 3, 0
- acetate conversion to acetyl-CoA: 3, 0
- L-glutamine biosynthesis I: 3, 2
- UDP-alpha-D-galactose biosynthesis: 3, 1
- purine nucleobases degradation I (anaerobic): 3, 3
- dipicolinate biosynthesis: 3, 2
- S-methyl-5-thio-alpha-D-ribose 1-phosphate degradation II: 3, 4
- S-methyl-5-thio-alpha-D-ribose 1-phosphate degradation III: 3, 4
- sucrose degradation VII (sucrose 3-dehydrogenase): 3, 1
- sucrose degradation I (sucrose phosphotransferase): 3, 1
- chitin derivatives degradation: 3, 2
- CMP-legionaminate biosynthesis I: 3, 2
- reductive acetyl coenzyme A pathway I (homoacetogenic bacteria): 3, 2
- LWP-GS: 3, 2
- formate assimilation into 5,10-methylenetetrahydrofolate: 3, 2
- L-isoleucine degradation I: 3, 1
- L-leucine degradation IV (Stickland reaction): 3, 1
- L-valine degradation III (oxidative Stickland reaction): 3, 1
- PWY-8184: 3, 1
- L-leucine degradation V (oxidative Stickland reaction): 3, 1
- L-valine degradation I: 3, 1
- mono-trans, poly-cis decaprenyl phosphate biosynthesis: 3, 1
- pyruvate fermentation to butanol II (engineered): 3, 3
- N-acetylneuraminate and N-acetylmannosamine degradation II: 3, 1
- trehalose biosynthesis IV: 3, 2
- oxalate degradation II: 3, 2
- xylitol degradation: 3, 3
- chorismate biosynthesis from 3-dehydroquinate: 3, 3
- L-arabinose degradation I: 3, 1
- D-xylose degradation IV: 3, 2
- 3-hydroxypropanoate cycle: 3, 2
- thiamine diphosphate biosynthesis III (Staphylococcus): 3, 2
- dTDP-N-acetylthomosamine biosynthesis: 3, 3
- 2,5-xylenol and 3,5-xylenol degradation: 3, 4
- phosphopantothenate biosynthesis I: 3, 1
- 4-amino-2-methyl-5-diphosphomethylpyrimidine biosynthesis: 3, 2
- thioredoxin pathway: 3, 2
- triacylglycerol degradation: 3, 1
- glycolate and glyoxylate degradation I: 2, 2
- NA-F0F1ATPSYN: 2, 3
- PI-ABC-TRANS: 2, 5
- molybdenum cofactor biosynthesis: 2, 3
- arsenate detoxification I: 2, 5
- L-glutamine degradation II: 2, 3
- NAD biosynthesis III (from nicotinamide): 2, 0
- NAD salvage pathway IV (from nicotinamide riboside): 2, 0
- L-methionine degradation I (to L-homocysteine): 2, 1
- S-adenosyl-L-methionine biosynthesis: 2, 1
- reductive monocarboxylic acid cycle: 2, 1
- L-serine degradation: 2, 1
- 2-aminoethylphosphonate degradation I: 2, 1
- 2-hydroxypenta-2,4-dienoate degradation: 2, 1
- triethylamine degradation: 2, 1
- 2-deoxy-D-ribose degradation I: 2, 1
- sulfoacetaldehyde degradation IV: 2, 1
- sulfoacetaldehyde degradation I: 2, 2
- sulfolactate degradation II: 2, 2
- L-alanine degradation II (to D-lactate): 2, 2
- L-glutamate biosynthesis II: 2, 3
- L-glutamate degradation X: 2, 3
- L-arabinose degradation III: 2, 2
- D-xylose degradation V: 2, 2
- glycine degradation (Stickland reaction): 2, 2
- adipate biosynthesis: 2, 2
- adipate degradation: 2, 2
- ectoine biosynthesis: 2, 1
- spermidine biosynthesis II: 2, 1
- PWY-6559-2: 2, 1
- norspermidine biosynthesis: 2, 1
- grixazone biosynthesis: 2, 1
- L-methionine biosynthesis IV: 2, 1
- platensimycin biosynthesis: 2, 1
- cremeomycin biosynthesis: 2, 1
- pyruvate fermentation to lactate: 2, 2
- glycine biosynthesis IV: 2, 0
- N-acetylglucosamine degradation I: 2, 1
- urea degradation I: 2, 1
- CDP-diacylglycerol biosynthesis I: 2, 1
- CDP-diacylglycerol biosynthesis III: 2, 1
- CDP-diacylglycerol biosynthesis II: 2, 1
- putrescine degradation I: 2, 1
- putrescine degradation IV: 2, 1
- putrescine degradation V: 2, 1
- L-lysine degradation X: 2, 1
- L-lysine degradation I: 2, 1
- glycine biosynthesis I: 2, 1
- 4-hydroxy-2(1H)-quinolone biosynthesis: 2, 2
- PRPP biosynthesis: 2, 2
- RIB5PISOM-RXN-PWY: 2, 1
- purine ribonucleosides degradation: 2, 1
- GAPDHSYNEC-RXN-PWY: 2, 1
- pyrimidine ribonucleosides salvage II: 2, 4
- mevalonate pathway II (archaea): 2, 0
- bisabolene biosynthesis (engineered): 2, 0
- isoprene biosynthesis II (engineered): 2, 0
- mevalonate pathway I: 2, 0
- inosine 5'-phosphate degradation: 2, 1
- formaldehyde oxidation VII (THF pathway): 2, 1
- xanthine and xanthosine salvage: 2, 2
- autoinducer AI-2 biosynthesis I: 2, 1
- autoinducer AI-2 biosynthesis II (Vibrio): 2, 1
- L-threonine biosynthesis: 2, 1
- oxalate degradation III: 2, 2
- trehalose degradation VI (periplasmic): 2, 0
- pyruvate fermentation to butanoate: 2, 0
- L-tyrosine biosynthesis II: 2, 2
- L-phenylalanine biosynthesis II: 2, 2
- L-tyrosine biosynthesis III: 2, 2
- 3-dehydroquinate biosynthesis I: 2, 3
- propanoyl CoA degradation I: 2, 2
- coumarins biosynthesis (engineered): 2, 1
- Entner-Doudoroff shunt: 2, 1
- pyrimidine deoxyribonucleosides salvage: 2, 1
- dTDP-D-forosamine biosynthesis: 2, 3
- dTDP-D-desosamine biosynthesis: 2, 3
- dTDP-3-acetamido-alpha-D-fucose biosynthesis: 2, 3
- dTDP-D-olivose, dTDP-D-oliose and dTDP-D-mycarose biosynthesis: 2, 3
- dTDP-L-olivose biosynthesis: 2, 3
- dTDP-L-mycarose biosynthesis: 2, 3
- dTDP-L-megosamine biosynthesis: 2, 3
- dTDP-4-O-demethyl-beta-L-noviose biosynthesis: 2, 3
- dTDP-D-beta-fucofuranose biosynthesis: 2, 3
- dTDP-N-acetylviosamine biosynthesis: 2, 3
- dTDP-3-acetamido-3,6-dideoxy-alpha-D-glucose biosynthesis: 2, 3
- dTDP-6-deoxy-alpha-D-allose biosynthesis: 2, 3
- dTDP-alpha-D-mycaminose biosynthesis: 2, 3
- dTDP-beta-L-4-epi-vancosamine biosynthesis: 2, 3
- dTDP-beta-L-digitoxose biosynthesis: 2, 3
- dTDP-D-ravidosamine and dTDP-4-acetyl-D-ravidosamine biosynthesis: 2, 3
- dTDP-L-daunosamine biosynthesis: 2, 3
- dTDP-sibirosamine biosynthesis: 2, 3
- glycerol degradation III: 2, 2
- 1,2-propanediol biosynthesis from lactate (engineered): 2, 3
- m-cresol degradation: 2, 2
- 1,3-dimethylbenzene degradation to 3-methylbenzoate: 2, 2
- 1,4-dimethylbenzene degradation to 4-methylbenzoate: 2, 2
- 3-chlorotoluene degradation II: 2, 2
- toluene degradation to benzoate: 2, 2
- thiamine diphosphate biosynthesis II (Bacillus): 2, 1
- thiamine diphosphate biosynthesis I (E. coli): 2, 1
- L-proline degradation I: 2, 1
- indolmycin biosynthesis: 2, 1
- hydroxymethylpyrimidine salvage: 2, 1
- anthranilate degradation II (aerobic): 2, 1
- mupirocin biosynthesis: 2, 4
- phenazine-1-carboxylate biosynthesis: 2, 2
- diazepinomicin biosynthesis: 2, 2
- molybdopterin biosynthesis: 2, 1
- [2Fe-2S] iron-sulfur cluster biosynthesis: 2, 1
- tRNA-uridine 2-thiolation and selenation (bacteria): 2, 1
- bis(guanylyl molybdopterin) cofactor sulfurylation: 2, 1
- cytidylyl molybdenum cofactor sulfurylation: 2, 1
- L-alanine biosynthesis III: 2, 1
- arsenate detoxification III (mycothiol): 1, 3
- poly(ribitol phosphate) wall teichoic acid biosynthesis I (B. subtilis): 1, 3
- poly(ribitol phosphate) wall teichoic acid biosynthesis II (S. aureus): 1, 3
- poly(3-O-beta-D-glucopyranosyl-N-acetylgalactosamine 1-phosphate) wall teichoic acid biosynthesis: 1, 3
- arsenate detoxification II: 1, 3
- roxarsone degradation I: 1, 3
- PWY-8421: 1, 3
- PWY-8422: 1, 3
- PWY-8423: 1, 3
- PWY2B4Q-9: 1, 3
- poly(glycerol phosphate) wall teichoic acid biosynthesis: 1, 3
- guadinomine B biosynthesis: 1, 1
- gentisate degradation II: 1, 1
- D-malate degradation: 1, 1
- L-glutamate degradation I: 1, 1
- 4-aminobutanoate degradation V: 1, 1
- ethene biosynthesis IV (engineered): 1, 1
- L-glutamate biosynthesis III: 1, 3
- L-alanine biosynthesis II: 1, 1
- PWY-8189: 1, 1
- trans-4-hydroxy-L-proline degradation II: 1, 1
- D-galacturonate degradation II: 1, 1
- D-galactarate degradation II: 1, 1
- D-glucarate degradation II: 1, 1
- D-glucuronate degradation II: 1, 1
- L-lyxonate degradation: 1, 1
- oxalate degradation IV: 1, 2
- CO2 fixation into oxaloacetate (anaplerotic): 1, 1
- glycine biosynthesis III: 1, 2
- UDP-N-acetyl-D-galactosamine biosynthesis I: 1, 0
- teichuronic acid biosynthesis (B. subtilis 168): 1, 0
- PWY-8402: 1, 2
- PWY-8419: 1, 2
- L-homophenylalanine biosynthesis: 1, 2
- jadomycin biosynthesis: 1, 2
- L-cysteine degradation III: 1, 2
- pyrimidine nucleobases salvage I: 1, 1
- glycerol degradation V: 1, 1
- glycerol degradation II: 1, 1
- cytidine-5'-diphosphate-glycerol biosynthesis: 1, 4
- CMP-2-keto-3-deoxy-D-glycero-D-galacto-nononate biosynthesis: 1, 1
- PWY3O-1743: 1, 1
- ARGDEGRAD-PWY2: 1, 1
- L-citrulline degradation: 1, 1
- aminopropanol phosphate biosynthesis II: 1, 1
- L-threonine degradation II: 1, 1
- UDP-beta-L-arabinose biosynthesis I (from UDP-alpha-D-xylose): 1, 1
- succinoglycan biosynthesis: 1, 1
- Salmonella enterica serotype O:4 O antigen biosynthesis (group B1): 1, 1
- Salmonella enterica serotype O:8 O antigen biosynthesis: 1, 1
- Salmonella enterica serotype O:9 O antigen biosynthesis: 1, 1
- Salmonella enterica serotype O:3,10 O antigen biosynthesis: 1, 1
- Salmonella enterica serotype O:9,46 O antigen biosynthesis: 1, 1
- Salmonella enterica serotype O:2 O antigen biosynthesis: 1, 1
- Salmonella enterica serotype O:9,46,27 O antigen biosynthesis: 1, 1
- Porphyromonas gingivalis O-LPS antigen biosynthesis: 1, 1
- methylamine degradation II: 1, 1
- D-arabitol degradation: 1, 2
- tetrahydrofolate salvage from 5,10-methenyltetrahydrofolate: 1, 1
- taurine biosynthesis I: 1, 1
- L-glutamate degradation IX (via 4-aminobutanoate): 1, 1
- 4-aminobenzoate biosynthesis: 1, 1
- chloramphenicol biosynthesis: 1, 1
- oxalate degradation VI: 1, 1
- L-lysine biosynthesis V: 1, 1
- D-xylose degradation VI: 1, 1
- L-arabinose degradation V: 1, 1
- creatinine degradation II: 1, 1
- D-arabinose degradation IV: 1, 1
- D-galactonate degradation: 1, 1
- L-cysteine biosynthesis VII (from S-sulfo-L-cysteine): 1, 1
- galactitol degradation: 1, 0
- lactose and galactose degradation I: 1, 0
- N-acetyl-D-galactosamine degradation: 1, 0
- D-galactosamine and N-acetyl-D-galactosamine degradation: 1, 0
- fructose degradation: 1, 0
- D-arabinose degradation I: 1, 1
- fucose degradation: 1, 1
- 4-nitrotoluene degradation I: 1, 1
- p-cymene degradation to p-cumate: 1, 1
- (-)-dehydrodiconiferyl alcohol degradation: 1, 1
- ethylene biosynthesis II (microbes): 1, 0
- tetrahydromethanopterin biosynthesis: 1, 0
- 6-hydroxymethyl-dihydropterin diphosphate biosynthesis III (Chlamydia): 1, 0
- eumelanin biosynthesis: 1, 1
- L-fucose degradation II: 1, 1
- PWY-8444: 1, 1
- 2-methylcitrate cycle II: 1, 1
- 2-methylcitrate cycle I: 1, 1
- lactose degradation II: 1, 6
- 1,2-dichloroethane degradation: 1, 1
- PYR-TO-BUT-NADPH: 1, 1
- benzoyl-CoA degradation III (anaerobic): 1, 1
- di-trans,poly-cis-undecaprenyl phosphate biosynthesis: 1, 1
- pyridoxal 5'-phosphate biosynthesis II: 1, 2
- bryostatin biosynthesis: 1, 4
- pederin biosynthesis: 1, 4
- PWY-8438: 1, 4
- glycerol degradation I: 1, 0
- L-glutamate biosynthesis V: 1, 1
- photosynthesis light reactions: 1, 1
- NADPH to cytochrome c oxidase via plastocyanin: 1, 1
- acyl carrier protein metabolism: 1, 1
- acyl carrier protein activation: 1, 1
- petrobactin biosynthesis: 1, 1
- very long chain fatty acid biosynthesis I: 1, 1
- L-selenocysteine biosynthesis I (bacteria): 1, 1
- queuosine biosynthesis: 1, 1
- queuosine biosynthesis II (queuine salvage): 1, 1
- queuosine biosynthesis III (queuosine salvage): 1, 1
- glyoxylate assimilation: 1, 1
- biotin-carboxyl carrier protein assembly: 1, 1
- tetrapyrrole biosynthesis I (from glutamate): 1, 1
- D-galactarate degradation I: 1, 1
- D-glucarate degradation I: 1, 1
- 2-deoxy-D-ribose degradation II: 1, 1
- 2-O-alpha-mannosyl-D-glycerate degradation: 1, 1
- pyruvate to cytochrome bo oxidase electron transfer: 1, 1
- pyruvate to cytochrome bd oxidase electron transfer: 1, 1
- L-arginine degradation VII (arginase 3 pathway): 1, 2
- L-ornithine degradation I (L-proline biosynthesis): 1, 2
- L-proline biosynthesis II (from arginine): 1, 2
- taurine biosynthesis II: 1, 1
- (5R)-carbapenem carboxylate biosynthesis: 1, 1
- proline to cytochrome bo oxidase electron transfer: 1, 1
- validamycin biosynthesis: 1, 1
- 2-methylpropene degradation: 1, 1
- methyl tert-butyl ether degradation: 1, 1
- D-threitol degradation: 1, 1
- L-threitol degradation: 1, 1
- erythritol degradation II: 1, 1
- erythritol degradation I: 1, 1
- D-apionate degradation II (RLP decarboxylase): 1, 1
- D-apionate degradation I (xylose isomerase family decarboxylase): 1, 1
- L-ascorbate biosynthesis VI (engineered pathway): 1, 1
- dimethylsulfoniopropanoate biosynthesis III (algae and phytoplankton): 1, 1
- ethylene biosynthesis III (microbes): 1, 1
- 5,6-dimethylbenzimidazole biosynthesis II (anaerobic): 1, 1
- PWY-8095: 1, 1
- PWY-8096: 1, 1
- PWY-8097: 1, 1
- PWY-8431: 1, 0
- D-serine degradation: 1, 0
- L-tryptophan degradation II (via pyruvate): 1, 0
- sulfoquinovose degradation I: 1, 1
- sulfoquinovose degradation III: 1, 1
- sulfoquinovose degradation V: 1, 1
- sulfoquinovose degradation VI: 1, 1
- (1,4)-beta-D-xylan degradation: 1, 4
- trehalose biosynthesis V: 1, 2

Biomass reaction Bacterial Gram-positive biomass reaction: 0.00443444 TPP + 36.5027 H2O + 41.3099 ATP + 0.00443444 NAD + 0.00443444 NADP + 0.302882 L-Glutamate + 0.302882 L-Glutamine + 0.00443444 CoA + 0.0434227 UTP + 0.00443444 FAD + 0.131708 L-Methionine + 0.00443444 S-Adenosyl-L-methionine + 0.25153 L-Serine + 0.310489 L-Alanine + 0.065235 GTP + 0.172124 L-Aspartate + 0.475006 Glycine + 0.37563 L-Lysine + 0.172124 L-Asparagine + 0.00729445 Sulfate + 0.00443444 Riboflavin + 0.0401912 CTP + 0.063239 L-Tryptophan + 0.204457 L-Phenylalanine + 0.128855 L-Tyrosine + 0.216819 L-Threonine + 0.0660919 L-Cysteine + 0.00443444 Tetrahydrofolate + 0.00443444 10-Formyltetrahydrofolate + 0.00443444 5-Methyltetrahydrofolate + 0.224427 L-Arginine + 0.403208 L-Leucine + 0.0142772 dATP + 0.0950963 L-Histidine + 0.357086 L-Valine + 0.186864 L-Proline + 0.0277901 dCTP + 0.0277901 dGTP + 0.0142772 TTP + 0.313818 L-Isoleucine + 0.00189232 Bactoprenyl diphosphate + 0.00443444 Pyridoxal phosphate + 0.00443444 Heme + 0.00729445 Mn2+ + 0.00729445 Zn2+ + 0.00443444 Putrescine + 0.00729445 Co2+ + 0.00443444 Spermidine + 0.00729445 fe3 + 0.00443444 ACP + 0.00729445 Ca2+ + 0.00729445 Cu2+ + 0.00729445 Fe2+ + 0.00729445 K+ + 0.00443444 GSH + 0.00443444 Menaquinone 8 + 0.00443444 2-Demethylmenaquinone 8 + 0.00729445 Mg + 0.00729445 Cl- + 0.00443444 Calomide + 0.00443444 Siroheme + 0.00868943 Phosphatidylglycerol dioctadecanoyl + 0.00868943 Stearoylcardiolipin (B. subtilis) + 0.00868943 Diisoheptadecanoylphosphatidylglycerol + 0.00868943 Isoheptadecanoylcardiolipin (B. subtilis) + 0.00868943 Dianteisoheptadecanoylphosphatidylglycerol + 0.00868943 Anteisoheptadecanoylcardiolipin (B. subtilis) + 0.00868943 phosphatidylethanolamine dioctadecanoyl + 0.00868943 Dianteisoheptadecanoylphosphatidylethanolamine + 0.00868943 Diisoheptadecanoylphosphatidylethanolamine + 0.00189232 tcam + 0.00189232 Peptidoglycan polymer (n subunits) + 0.00189232 glycerol teichoic acid (n=45), linked, unsubstituted + 0.00189232 glycerol teichoic acid (n=45), linked, D-ala substituted + 0.00189232 glycerol teichoic acid (n=45), linked, glucose substituted + 0.00189232 Stearoyllipoteichoic acid (n=24), linked, unsubstituted + 0.00189232 Isoheptadecanoyllipoteichoic acid (n=24), linked, unsubstituted + 0.00189232 Anteisoheptadecanoyllipoteichoic acid (n=24), linked, unsubstituted + 0.00189232 Stearoyllipoteichoic acid (n=24), linked, glucose substituted + 0.00189232 Isoheptadecanoyllipoteichoic acid (n=24), linked, glucose substituted + 0.00189232 Anteisoheptadecanoyllipoteichoic acid (n=24), linked, glucose substituted + 0.00189232 Stearoyllipoteichoic acid (n=24), linked, N-acetyl-D-glucosamine + 0.00189232 Isoheptadecanoyllipoteichoic acid (n=24), linked, N-acetyl-D-glucosamine + 0.00189232 Anteisoheptadecanoyllipoteichoic acid (n=24), linked, N-acetyl-D-glucosamine + 0.00189232 Stearoyllipoteichoic acid (n=24), linked, D-alanine substituted + 0.00189232 Isoheptadecanoyllipoteichoic acid (n=24), linked, D-alanine substituted + 0.00189232 Anteisoheptadecanoyllipoteichoic acid (n=24), linked, D-alanine substituted => 41.257 H+ + 41.257 ADP + 41.2497 Phosphate + 0.285899 PPi + 0.00443444 apo-ACP + 0.00443444 Dimethylbenzimidazole + 0.00443444 Cobinamide + 0.00756929 Peptidoglycan polymer (n-1 subunits) + Biomass